# Lysine biosynthesis - Halomonas sp. 'Soap Lake #7'
KEGG pathway haso00300
Organism: Halomonas sp. 'Soap Lake #7' (Prokaryotes > Bacteria > other Gammaproteobacteria > Halomonas)
The steps and any description are KEGG's general ones. This genome's genes are matched to them by orthology.
Only part of this genome's gene assignments is listed here.
Class: Metabolism > Amino acid metabolism

Lysine biosynthesis, succinyl-DAP pathway, aspartate => lysine (module M00016, complete in this genome):
Step 1: L-Aspartate => 4-Phospho-L-aspartate. ATP + L-Aspartate <=> ADP + 4-Phospho-L-aspartate (R00480, EC 2.7.2.4). Catalysed by aspartate kinase: B2G49_12885.
Step 2: 4-Phospho-L-aspartate => L-Aspartate 4-semialdehyde. L-Aspartate 4-semialdehyde + Orthophosphate + NADP+ <=> 4-Phospho-L-aspartate + NADPH + H+ (R02291, EC 1.2.1.11). Catalysed by aspartate-semialdehyde dehydrogenase: B2G49_08380.
Step 3: L-Aspartate 4-semialdehyde => (2S,4S)-4-Hydroxy-2,3,4,5-tetrahydrodipicolinate. L-Aspartate 4-semialdehyde + Pyruvate <=> (2S,4S)-4-Hydroxy-2,3,4,5-tetrahydrodipicolinate + H2O (R10147, EC 4.3.3.7). Catalysed by 4-hydroxy-tetrahydrodipicolinate synthase: B2G49_00095, B2G49_11645.
Step 4: (2S,4S)-4-Hydroxy-2,3,4,5-tetrahydrodipicolinate => 2,3,4,5-Tetrahydrodipicolinate. 2,3,4,5-Tetrahydrodipicolinate + NAD+ + H2O <=> (2S,4S)-4-Hydroxy-2,3,4,5-tetrahydrodipicolinate + NADH + H+ (R04198, EC 1.17.1.8). Catalysed by 4-hydroxy-tetrahydrodipicolinate reductase: B2G49_20850. Alternatively: 2,3,4,5-Tetrahydrodipicolinate + NADP+ + H2O <=> (2S,4S)-4-Hydroxy-2,3,4,5-tetrahydrodipicolinate + NADPH + H+ (R04199, EC 1.17.1.8). Catalysed by 4-hydroxy-tetrahydrodipicolinate reductase: B2G49_20850.
Step 5: 2,3,4,5-Tetrahydrodipicolinate => N-Succinyl-2-L-amino-6-oxoheptanedioate. Succinyl-CoA + 2,3,4,5-Tetrahydrodipicolinate + H2O <=> CoA + N-Succinyl-2-L-amino-6-oxoheptanedioate (R04365, EC 2.3.1.117). Catalysed by 2,3,4,5-tetrahydropyridine-2,6-dicarboxylate N-succinyltransferase: B2G49_13965.
Step 6: N-Succinyl-2-L-amino-6-oxoheptanedioate <=> N-Succinyl-LL-2,6-diaminoheptanedioate. N-Succinyl-LL-2,6-diaminoheptanedioate + 2-Oxoglutarate <=> N-Succinyl-2-L-amino-6-oxoheptanedioate + L-Glutamate (R04475, EC 2.6.1.17). Catalysed by acetylornithine/N-succinyldiaminopimelate aminotransferase: B2G49_02035, B2G49_02625; N-succinyldiaminopimelate aminotransferase: B2G49_13955.
Step 7: N-Succinyl-LL-2,6-diaminoheptanedioate => LL-2,6-Diaminoheptanedioate. N-Succinyl-LL-2,6-diaminoheptanedioate + H2O <=> Succinate + LL-2,6-Diaminoheptanedioate (R02734, EC 3.5.1.18). Catalysed by succinyl-diaminopimelate desuccinylase: B2G49_13970.
Step 8: LL-2,6-Diaminoheptanedioate <=> meso-2,6-Diaminoheptanedioate (R02735, EC 5.1.1.7). Catalysed by diaminopimelate epimerase: B2G49_18040.
Step 9: meso-2,6-Diaminoheptanedioate => L-Lysine. meso-2,6-Diaminoheptanedioate <=> L-Lysine + CO2 (R00451, EC 4.1.1.20). Catalysed by diaminopimelate decarboxylase: B2G49_18045.

Further reactions:
meso-2,6-Diaminoheptanedioate => UDP-N-acetylmuramoyl-L-alanyl-gamma-D-glutamyl-meso-2,6-diaminopimelate. ATP + UDP-N-acetylmuramoyl-L-alanyl-D-glutamate + meso-2,6-Diaminoheptanedioate <=> ADP + Orthophosphate + UDP-N-acetylmuramoyl-L-alanyl-gamma-D-glutamyl-meso-2,6-diaminopimelate (R02788, EC 6.3.2.13). Catalysed by UDP-N-acetylmuramoyl-L-alanyl-D-glutamate--2,6-diaminopimelate ligase: B2G49_05285.
UDP-N-acetylmuramoyl-L-alanyl-gamma-D-glutamyl-meso-2,6-diaminopimelate => UDP-N-acetylmuramoyl-L-alanyl-D-glutamyl-6-carboxy-L-lysyl-D-alanyl-D-alanine. ATP + UDP-N-acetylmuramoyl-L-alanyl-gamma-D-glutamyl-meso-2,6-diaminopimelate + D-Alanyl-D-alanine <=> ADP + Orthophosphate + UDP-N-acetylmuramoyl-L-alanyl-D-glutamyl-6-carboxy-L-lysyl-D-alanyl-D-alanine (R04617, EC 6.3.2.10). Catalysed by UDP-N-acetylmuramoyl-tripeptide--D-alanyl-D-alanine ligase: B2G49_05290.
L-Homoserine <=> L-Aspartate 4-semialdehyde. L-Homoserine + NAD+ <=> L-Aspartate 4-semialdehyde + NADH + H+ (R01773, EC 1.1.1.3). Catalysed by homoserine dehydrogenase: B2G49_14145.
L-Homoserine <=> L-Aspartate 4-semialdehyde. L-Homoserine + NADP+ <=> L-Aspartate 4-semialdehyde + NADPH + H+ (R01775, EC 1.1.1.3). Catalysed by homoserine dehydrogenase: B2G49_14145.

Modules complete in this genome:
Lysine biosynthesis, succinyl-DAP pathway, aspartate => lysine (M00016)
